Sphingolipid metabolism in Saccharomyces cerevisiae S288C
Subsystem of The Consensus Genome-Scale Metabolic Model of Yeast (hongzhonglu/digital_cell_course), a genome-scale metabolic model of Saccharomyces cerevisiae S288C. It holds 75 reactions and 7 genes.

reaction | equation | compartment | EC | gene rule | PMID
r_0596: IPS phospholipase C | H2O + mannosylinositol phosphorylceramide A (C24) => ceramide-1 (C24) + mannose-1D-myo-inositol 1-phosphate | endoplasmic reticulum | 3.1.4.- | ISC1 [YER019W] | 11006294, 18296751
r_0259: ceramide-1 hydroxylase (24C) | ceramide-1 (C24) + H+ + NADPH + oxygen => ceramide-2 (C24) + H2O + NADP(+) | endoplasmic reticulum | 1.-.-.- | SUR2 [YDR297W] | 18296751, 9368039
r_0267: ceramide-3 synthase (24C) | ceramide-2 (C24) + H+ + NADPH + oxygen => ceramide-3 (C24) + H2O + NADP(+) | endoplasmic reticulum | 1.-.-.- | SCS7 [YMR272C] | 18296751, 9368039
r_0269: ceramide-4 synthase (24C) | ceramide-3 (C24) + H+ + NADPH + oxygen => ceramide-4 (C24) + H2O + NADP(+) | endoplasmic reticulum | 1.-.-.- | SCS7 [YMR272C] | 18296751, 9368039
r_0260: ceramide-1 hydroxylase (24C) | ceramide-1 (C24) + H+ + NADPH + oxygen => ceramide-2' (C24) + H2O + NADP(+) | endoplasmic reticulum | 1.-.-.- | SCS7 [YMR272C] | 18296751, 9368039
r_0597: IPS phospholipase C | H2O + mannosylinositol phosphorylceramide A (C26) => ceramide-1 (C26) + mannose-1D-myo-inositol 1-phosphate | endoplasmic reticulum | 3.1.4.- | ISC1 [YER019W] | 11006294, 18296751
r_0261: ceramide-1 hydroxylase (26C) | ceramide-1 (C26) + H+ + NADPH + oxygen => ceramide-2 (C26) + H2O + NADP(+) | endoplasmic reticulum | 1.-.-.- | SUR2 [YDR297W] | 18296751, 9368039
r_0268: ceramide-3 synthase (26C) | ceramide-2 (C26) + H+ + NADPH + oxygen => ceramide-3 (C26) + H2O + NADP(+) | endoplasmic reticulum | 1.-.-.- | SCS7 [YMR272C] | 18296751, 9368039
r_0270: ceramide-4 synthase (26C) | ceramide-3 (C26) + H+ + NADPH + oxygen => ceramide-4 (C26) + H2O + NADP(+) | endoplasmic reticulum | 1.-.-.- | SCS7 [YMR272C] | 18296751, 9368039
r_0262: ceramide-1 hydroxylase (26C) | ceramide-1 (C26) + H+ + NADPH + oxygen => ceramide-2' (C26) + H2O + NADP(+) | endoplasmic reticulum | 1.-.-.- | SCS7 [YMR272C] | 18296751, 9368039
r_0598: IPS phospholipase C | H2O + mannosylinositol phosphorylceramide B' (C24) => ceramide-2' (C24) + mannose-1D-myo-inositol 1-phosphate | endoplasmic reticulum | 3.1.4.- | ISC1 [YER019W] | 11006294, 18296751
r_0599: IPS phospholipase C | H2O + mannosylinositol phosphorylceramide B' (C26) => ceramide-2' (C26) + mannose-1D-myo-inositol 1-phosphate | endoplasmic reticulum | 3.1.4.- | ISC1 [YER019W] | 11006294, 18296751
r_0600: IPS phospholipase C | H2O + mannosylinositol phosphorylceramide B (C24) => ceramide-2 (C24) + mannose-1D-myo-inositol 1-phosphate | endoplasmic reticulum | 3.1.4.- | ISC1 [YER019W] | 11006294, 18296751
r_0601: IPS phospholipase C | H2O + mannosylinositol phosphorylceramide B (C26) => ceramide-2 (C26) + mannose-1D-myo-inositol 1-phosphate | endoplasmic reticulum | 3.1.4.- | ISC1 [YER019W] | 11006294, 18296751
r_0602: IPS phospholipase C | H2O + mannosylinositol phosphorylceramide C (C24) => ceramide-3 (C24) + mannose-1D-myo-inositol 1-phosphate | endoplasmic reticulum | 3.1.4.- | ISC1 [YER019W] | 11006294, 18296751
r_0603: IPS phospholipase C | H2O + mannosylinositol phosphorylceramide C (C26) => ceramide-3 (C26) + mannose-1D-myo-inositol 1-phosphate | endoplasmic reticulum | 3.1.4.- | ISC1 [YER019W] | 11006294, 18296751
r_0604: IPS phospholipase C | H2O + mannosylinositol phosphorylceramide D (C24) => ceramide-4 (C24) + mannose-1D-myo-inositol 1-phosphate | endoplasmic reticulum | 3.1.4.- | ISC1 [YER019W] | 11006294, 18296751
r_0605: IPS phospholipase C | H2O + mannosylinositol phosphorylceramide D (C26) => ceramide-4 (C26) + mannose-1D-myo-inositol 1-phosphate | endoplasmic reticulum | 3.1.4.- | ISC1 [YER019W] | 11006294, 18296751
r_0606: IPS phospholipase C | H2O + inositol phosphomannosylinositol phosphoceramide A (C24) => ceramide-1 (C24) + mannose-(1D-myo-inositol 1-phosphate)2 | endoplasmic reticulum | 3.1.4.- | ISC1 [YER019W] | 11006294, 18296751
r_0607: IPS phospholipase C | H2O + inositol phosphomannosylinositol phosphoceramide A (C26) => ceramide-1 (C26) + mannose-(1D-myo-inositol 1-phosphate)2 | endoplasmic reticulum | 3.1.4.- | ISC1 [YER019W] | 11006294, 18296751
r_0608: IPS phospholipase C | H2O + inositol phosphomannosylinositol phosphoceramide B' (C24) => ceramide-2' (C24) + mannose-(1D-myo-inositol 1-phosphate)2 | endoplasmic reticulum | 3.1.4.- | ISC1 [YER019W] | 11006294, 18296751
r_0609: IPS phospholipase C | H2O + inositol phosphomannosylinositol phosphoceramide B' (C26) => ceramide-2' (C26) + mannose-(1D-myo-inositol 1-phosphate)2 | endoplasmic reticulum | 3.1.4.- | ISC1 [YER019W] | 11006294, 18296751
r_0610: IPS phospholipase C | H2O + inositol phosphomannosylinositol phosphoceramide B (C24) => ceramide-2 (C24) + mannose-(1D-myo-inositol 1-phosphate)2 | endoplasmic reticulum | 3.1.4.- | ISC1 [YER019W] | 11006294, 18296751
r_0611: IPS phospholipase C | H2O + inositol phosphomannosylinositol phosphoceramide B (C26) => ceramide-2 (C26) + mannose-(1D-myo-inositol 1-phosphate)2 | endoplasmic reticulum | 3.1.4.- | ISC1 [YER019W] | 11006294, 18296751
r_0612: IPS phospholipase C | H2O + inositol phosphomannosylinositol phosphoceramide C (C24) => ceramide-3 (C24) + mannose-(1D-myo-inositol 1-phosphate)2 | endoplasmic reticulum | 3.1.4.- | ISC1 [YER019W] | 11006294, 18296751
r_0613: IPS phospholipase C | H2O + inositol phosphomannosylinositol phosphoceramide C (C26) => ceramide-3 (C26) + mannose-(1D-myo-inositol 1-phosphate)2 | endoplasmic reticulum | 3.1.4.- | ISC1 [YER019W] | 11006294, 18296751
r_0614: IPS phospholipase C | H2O + inositol phosphomannosylinositol phosphoceramide D (C24) => ceramide-4 (C24) + mannose-(1D-myo-inositol 1-phosphate)2 | endoplasmic reticulum | 3.1.4.- | ISC1 [YER019W] | 11006294, 18296751
r_0615: IPS phospholipase C | H2O + inositol phosphomannosylinositol phosphoceramide D (C26) => ceramide-4 (C26) + mannose-(1D-myo-inositol 1-phosphate)2 | endoplasmic reticulum | 3.1.4.- | ISC1 [YER019W] | 11006294, 18296751
r_0616: IPS phospholipase C | H2O + inositol-P-ceramide A (C24) => 1D-myo-inositol 3-phosphate + ceramide-1 (C24) + 2 H+ | mitochondrion | 3.1.4.- | ISC1 [YER019W] | 17880915, 18296751
r_0617: IPS phospholipase C | H2O + inositol-P-ceramide A (C26) => 1D-myo-inositol 3-phosphate + ceramide-1 (C26) + 2 H+ | mitochondrion | 3.1.4.- | ISC1 [YER019W] | 17880915, 18296751
r_0618: IPS phospholipase C | H2O + inositol-P-ceramide B' (C24) => 1D-myo-inositol 3-phosphate + ceramide-2' (C24) + 2 H+ | mitochondrion | 3.1.4.- | ISC1 [YER019W] | 17880915, 18296751
r_0619: IPS phospholipase C | H2O + inositol-P-ceramide B' (C26) => 1D-myo-inositol 3-phosphate + ceramide-2' (C26) + 2 H+ | mitochondrion | 3.1.4.- | ISC1 [YER019W] | 17880915, 18296751
r_0620: IPS phospholipase C | H2O + inositol-P-ceramide B (C24) => 1D-myo-inositol 3-phosphate + ceramide-2 (C24) + 2 H+ | mitochondrion | 3.1.4.- | ISC1 [YER019W] | 17880915, 18296751
r_0621: IPS phospholipase C | H2O + inositol-P-ceramide B (C26) => 1D-myo-inositol 3-phosphate + ceramide-2 (C26) + 2 H+ | mitochondrion | 3.1.4.- | ISC1 [YER019W] | 17880915, 18296751
r_0622: IPS phospholipase C | H2O + inositol-P-ceramide C (C24) => 1D-myo-inositol 3-phosphate + ceramide-3 (C24) + 2 H+ | mitochondrion | 3.1.4.- | ISC1 [YER019W] | 17880915, 18296751
r_0623: IPS phospholipase C | H2O + inositol-P-ceramide C (C26) => 1D-myo-inositol 3-phosphate + ceramide-3 (C26) + 2 H+ | mitochondrion | 3.1.4.- | ISC1 [YER019W] | 17880915, 18296751
r_0624: IPS phospholipase C | H2O + inositol-P-ceramide D (C24) => 1D-myo-inositol 3-phosphate + ceramide-4 (C24) + 2 H+ | mitochondrion | 3.1.4.- | ISC1 [YER019W] | 17880915, 18296751
r_0625: IPS phospholipase C | H2O + inositol-P-ceramide D (C26) => 1D-myo-inositol 3-phosphate + ceramide-4 (C26) + 2 H+ | mitochondrion | 3.1.4.- | ISC1 [YER019W] | 17880915, 18296751
r_0626: IPS phospholipase C | H2O + mannosylinositol phosphorylceramide A (C24) => ceramide-1 (C24) + mannose-1D-myo-inositol 1-phosphate | mitochondrion | 3.1.4.- | ISC1 [YER019W] | 17880915, 18296751
r_0627: IPS phospholipase C | H2O + mannosylinositol phosphorylceramide A (C26) => ceramide-1 (C26) + mannose-1D-myo-inositol 1-phosphate | mitochondrion | 3.1.4.- | ISC1 [YER019W] | 17880915, 18296751
r_0628: IPS phospholipase C | H2O + mannosylinositol phosphorylceramide B' (C24) => ceramide-2' (C24) + mannose-1D-myo-inositol 1-phosphate | mitochondrion | 3.1.4.- | ISC1 [YER019W] | 17880915, 18296751
r_0629: IPS phospholipase C | H2O + mannosylinositol phosphorylceramide B' (C26) => ceramide-2' (C26) + mannose-1D-myo-inositol 1-phosphate | mitochondrion | 3.1.4.- | ISC1 [YER019W] | 17880915, 18296751
r_0630: IPS phospholipase C | H2O + mannosylinositol phosphorylceramide B (C24) => ceramide-2 (C24) + mannose-1D-myo-inositol 1-phosphate | mitochondrion | 3.1.4.- | ISC1 [YER019W] | 17880915, 18296751
r_0631: IPS phospholipase C | H2O + mannosylinositol phosphorylceramide B (C26) => ceramide-2 (C26) + mannose-1D-myo-inositol 1-phosphate | mitochondrion | 3.1.4.- | ISC1 [YER019W] | 17880915, 18296751
r_0632: IPS phospholipase C | H2O + mannosylinositol phosphorylceramide C (C24) => ceramide-3 (C24) + mannose-1D-myo-inositol 1-phosphate | mitochondrion | 3.1.4.- | ISC1 [YER019W] | 17880915, 18296751
r_0633: IPS phospholipase C | H2O + mannosylinositol phosphorylceramide C (C26) => ceramide-3 (C26) + mannose-1D-myo-inositol 1-phosphate | mitochondrion | 3.1.4.- | ISC1 [YER019W] | 17880915, 18296751
r_0634: IPS phospholipase C | H2O + mannosylinositol phosphorylceramide D (C24) => ceramide-4 (C24) + mannose-1D-myo-inositol 1-phosphate | mitochondrion | 3.1.4.- | ISC1 [YER019W] | 17880915, 18296751
r_0635: IPS phospholipase C | H2O + mannosylinositol phosphorylceramide D (C26) => ceramide-4 (C26) + mannose-1D-myo-inositol 1-phosphate | mitochondrion | 3.1.4.- | ISC1 [YER019W] | 17880915, 18296751
r_0636: IPS phospholipase C | H2O + inositol phosphomannosylinositol phosphoceramide A (C24) => ceramide-1 (C24) + mannose-(1D-myo-inositol 1-phosphate)2 | mitochondrion | 3.1.4.- | ISC1 [YER019W] | 17880915, 18296751
r_0637: IPS phospholipase C | H2O + inositol phosphomannosylinositol phosphoceramide A (C26) => ceramide-1 (C26) + mannose-(1D-myo-inositol 1-phosphate)2 | mitochondrion | 3.1.4.- | ISC1 [YER019W] | 17880915, 18296751
r_0638: IPS phospholipase C | H2O + inositol phosphomannosylinositol phosphoceramide B' (C24) => ceramide-2' (C24) + mannose-(1D-myo-inositol 1-phosphate)2 | mitochondrion | 3.1.4.- | ISC1 [YER019W] | 17880915, 18296751
r_0639: IPS phospholipase C | H2O + inositol phosphomannosylinositol phosphoceramide B' (C26) => ceramide-2' (C26) + mannose-(1D-myo-inositol 1-phosphate)2 | mitochondrion | 3.1.4.- | ISC1 [YER019W] | 17880915, 18296751
r_0640: IPS phospholipase C | H2O + inositol phosphomannosylinositol phosphoceramide B (C24) => ceramide-2 (C24) + mannose-(1D-myo-inositol 1-phosphate)2 | mitochondrion | 3.1.4.- | ISC1 [YER019W] | 17880915, 18296751
r_0641: IPS phospholipase C | H2O + inositol phosphomannosylinositol phosphoceramide B (C26) => ceramide-2 (C26) + mannose-(1D-myo-inositol 1-phosphate)2 | mitochondrion | 3.1.4.- | ISC1 [YER019W] | 17880915, 18296751
r_0642: IPS phospholipase C | H2O + inositol phosphomannosylinositol phosphoceramide C (C24) => ceramide-3 (C24) + mannose-(1D-myo-inositol 1-phosphate)2 | mitochondrion | 3.1.4.- | ISC1 [YER019W] | 17880915, 18296751
r_0643: IPS phospholipase C | H2O + inositol phosphomannosylinositol phosphoceramide C (C26) => ceramide-3 (C26) + mannose-(1D-myo-inositol 1-phosphate)2 | mitochondrion | 3.1.4.- | ISC1 [YER019W] | 17880915, 18296751
r_0644: IPS phospholipase C | H2O + inositol phosphomannosylinositol phosphoceramide D (C24) => ceramide-4 (C24) + mannose-(1D-myo-inositol 1-phosphate)2 | mitochondrion | 3.1.4.- | ISC1 [YER019W] | 17880915, 18296751
r_0645: IPS phospholipase C | H2O + inositol phosphomannosylinositol phosphoceramide D (C26) => ceramide-4 (C26) + mannose-(1D-myo-inositol 1-phosphate)2 | mitochondrion | 3.1.4.- | ISC1 [YER019W] | 17880915, 18296751
r_0646: IPS phospholipase C | H2O + inositol-P-ceramide A (C24) => 1D-myo-inositol 1-phosphate + ceramide-1 (C24) + 2 H+ | endoplasmic reticulum | 3.1.4.- | ISC1 [YER019W] | 11006294, 18296751
r_0647: IPS phospholipase C | H2O + inositol-P-ceramide A (C26) => 1D-myo-inositol 1-phosphate + ceramide-1 (C26) + 2 H+ | endoplasmic reticulum | 3.1.4.- | ISC1 [YER019W] | 11006294, 18296751
r_0648: IPS phospholipase C | H2O + inositol-P-ceramide B' (C24) => 1D-myo-inositol 1-phosphate + ceramide-2' (C24) + 2 H+ | endoplasmic reticulum | 3.1.4.- | ISC1 [YER019W] | 11006294, 18296751
r_0649: IPS phospholipase C | H2O + inositol-P-ceramide B' (C26) => 1D-myo-inositol 1-phosphate + ceramide-2' (C26) + 2 H+ | endoplasmic reticulum | 3.1.4.- | ISC1 [YER019W] | 11006294, 18296751
r_0650: IPS phospholipase C | H2O + inositol-P-ceramide B (C24) => 1D-myo-inositol 1-phosphate + ceramide-2 (C24) + 2 H+ | endoplasmic reticulum | 3.1.4.- | ISC1 [YER019W] | 11006294, 18296751
r_0651: IPS phospholipase C | H2O + inositol-P-ceramide B (C26) => 1D-myo-inositol 1-phosphate + ceramide-2 (C26) + 2 H+ | endoplasmic reticulum | 3.1.4.- | ISC1 [YER019W] | 11006294, 18296751
r_0652: IPS phospholipase C | H2O + inositol-P-ceramide C (C24) => 1D-myo-inositol 1-phosphate + ceramide-3 (C24) + 2 H+ | endoplasmic reticulum | 3.1.4.- | ISC1 [YER019W] | 11006294, 18296751
r_0653: IPS phospholipase C | H2O + inositol-P-ceramide C (C26) => 1D-myo-inositol 1-phosphate + ceramide-3 (C26) + 2 H+ | endoplasmic reticulum | 3.1.4.- | ISC1 [YER019W] | 11006294, 18296751
r_0654: IPS phospholipase C | H2O + inositol-P-ceramide D (C24) => 1D-myo-inositol 1-phosphate + ceramide-4 (C24) + 2 H+ | endoplasmic reticulum | 3.1.4.- | ISC1 [YER019W] | 11006294, 18296751
r_0655: IPS phospholipase C | H2O + inositol-P-ceramide D (C26) => 1D-myo-inositol 1-phosphate + ceramide-4 (C26) + 2 H+ | endoplasmic reticulum | 3.1.4.- | ISC1 [YER019W] | 11006294, 18296751
r_0922: phytosphingosine synthesis | H+ + NADPH + oxygen + sphinganine => H2O + NADP(+) + phytosphingosine | endoplasmic reticulum | 1.-.-.- | SUR2 [YDR297W] | 18296751, 9368039
r_1006: sphingolipid long chain base kinase (phytosphingosine) | ATP + phytosphingosine => ADP + H+ + phytosphingosine 1-phosphate | endoplasmic reticulum | 2.7.1.91 | LCB5 [YLR260W] or LCB4 [YOR171C] | 18296751, 9677363
r_0921: Phytosphingosine phosphate lyase | phytosphingosine 1-phosphate => 2-hydroxyhexadecanal + O-phosphoethanolamine | endoplasmic reticulum | 4.1.2.27 | DPL1 [YDR294C] | 18296751, 9334171
r_1007: sphingolipid long chain base kinase (sphinganine) | ATP + sphinganine => ADP + H+ + sphinganine 1-phosphate | endoplasmic reticulum | 2.7.1.91 | LCB5 [YLR260W] or LCB4 [YOR171C] | 18296751, 9677363
r_1003: sphinganine phosphate lyase | sphinganine 1-phosphate => hexadecanal + O-phosphoethanolamine | endoplasmic reticulum | 4.1.2.27 | DPL1 [YDR294C] | 18296751, 9334171
r_4295: 2-Propyn-1-al:NAD+ oxidoreductase | H2O + NAD + 2-Propynal <=> 2 H+ + NADH + Propynoate | cytoplasm | 1.2.1.3 | HFD1 [YMR110C] | -
r_4300: 3alpha,7alpha-Dihydroxy-5beta-cholestan-26-al:NAD+ oxidoreductase | H2O + NAD + 3alpha,7alpha-Dihydroxy-5beta-cholestan-26-al <=> 2 H+ + NADH + 3alpha,7alpha-Dihydroxy-5beta-cholestanate | cytoplasm | 1.2.1.3 | HFD1 [YMR110C] | -

Genes: SUR2, SCS7, ISC1, DPL1, LCB5, LCB4, HFD1